One subsystem of Path2Models BMID000000141027, a genome-scale metabolic model of Halalkalicoccus jeotgali (strain DSM 18796 / CECT 7217 / JCM 14584 / KCTC 4019 / B3): 63 reactions and 51 genes.
The model assigns no subsystems; reactions are grouped by the KEGG pathway of their KEGG reaction, so a group may be only a fragment of its pathway. Arrows are two-way because the pipeline did not curate directions.

1. ATP:UMP phosphotransferase, EC 2.7.4.14, 2.7.4.22, 2.7.4.25, 2.7.4.4
   UDP + ADP <-> ATP + UMP(2-)  (intracellular)
   Genes: pyrH [HacjB3_04300] or cmk [HacjB3_05740]
   KEGG R00158

2. UMP:diphosphate phospho-alpha-D-ribosyltransferase, EC 2.4.2.9
   uracil + 5-phosphoribosyl diphosphate <-> diphosphate(3-) + UMP(2-)  (intracellular)
   Genes: upp [HacjB3_00335]
   KEGG R00966

3. Orotidine-5'-phosphate:diphosphate phospho-alpha-D-ribosyl-transferase, EC 2.4.2.10
   orotate + 5-phosphoribosyl diphosphate <-> diphosphate(3-) + orotidine 5'-phosphate(3-)  (intracellular)
   Genes: pyrE [HacjB3_01465] or gfcR [HacjB3_14025]
   KEGG R01870

4. orotidine-5'-phosphate carboxy-lyase (UMP-forming), EC 4.1.1.23
   H(+) + orotidine 5'-phosphate(3-) <-> CO(2) + UMP(2-)  (intracellular)
   Genes: pyrF [HacjB3_04245]
   KEGG R00965

5. ATP:uridine 5'-phosphotransferase, EC 2.7.1.48
   H(+) + ADP + UMP(2-) <-> uridine + ATP  (intracellular)
   Genes: udk [HacjB3_08840]
   KEGG R00964

6. UTP:uridine 5'-phosphotransferase, EC 2.7.1.48
   2 H(+) + UDP + UMP(2-) <-> UTP (3-) + uridine  (intracellular)
   Genes: udk [HacjB3_08840]
   KEGG R00967

7. GTP:uridine 5'-phosphotransferase, EC 2.7.1.48
   H(+) + uridine + GTP <-> H(+) + GDP(2-) + UMP(2-)  (intracellular)
   Genes: udk [HacjB3_08840]
   KEGG R00968

8. GTP:cytidine 5'-phosphotransferase, EC 2.7.1.-, 2.7.1.48
   H(+) + cytidine + GTP <-> H(+) + GDP(2-) + CMP  (intracellular)
   Genes: udk [HacjB3_08840]
   KEGG R00517

9. ITP:uridine 5'-phosphotransferase, EC 2.7.1.48
   2 H(+) + UMP(2-) + IDP <-> uridine + ITP(3-)  (intracellular)
   Genes: udk [HacjB3_08840]
   KEGG R00970

10. ITP:cytidine 5'-phosphotransferase, EC 2.7.1.48
   2 H(+) + CMP + IDP <-> cytidine + ITP(3-)  (intracellular)
   Genes: udk [HacjB3_08840]
   KEGG R00962

11. ATP:cytidine 5'-phosphotransferase, EC 2.7.1.-, 2.7.1.48, 2.7.1.76
   H(+) + CMP + ADP <-> ATP + cytidine  (intracellular)
   Genes: udk [HacjB3_08840]
   KEGG R00513

12. UTP:cytidine 5'-phosphotransferase, EC 2.7.1.48
   2 H(+) + UDP + CMP <-> UTP (3-) + cytidine  (intracellular)
   Genes: udk [HacjB3_08840]
   KEGG R00516

13. dATP:cytidine 5'-phosphotransferase, EC 2.7.1.48
   H(+) + CMP + dADP <-> dATP + cytidine  (intracellular)
   Genes: udk [HacjB3_08840]
   KEGG R01548

14. dGTP:cytidine 5'-phosphotransferase, EC 2.7.1.48
   2 H(+) + CMP + dGDP <-> cytidine + dGTP(3-)  (intracellular)
   Genes: udk [HacjB3_08840]
   KEGG R02091

15. dTTP:cytidine 5'-phosphotransferase, EC 2.7.1.48
   2 H(+) + dTDP + CMP <-> cytidine + dTTP(3-)  (intracellular)
   Genes: udk [HacjB3_08840]
   KEGG R02096

16. dCTP:cytidine 5'-phosphotransferase, EC 2.7.1.48
   2 H(+) + CMP + dCDP <-> cytidine + dCTP(3-)  (intracellular)
   Genes: udk [HacjB3_08840]
   KEGG R02371

17. dUTP:cytidine 5'-phosphotransferase, EC 2.7.1.48
   2 H(+) + CMP + dUDP <-> cytidine + dUTP(3-)  (intracellular)
   Genes: udk [HacjB3_08840]
   KEGG R02372

18. Cytidine-5'-monophosphate phosphohydrolase, EC 3.1.3.1, 3.1.3.2, 3.1.3.5
   H2O + CMP <-> cytidine + phosphate  (intracellular)
   Genes: surE [HacjB3_08045]
   KEGG R00511

19. Cytidine aminohydrolase, EC 3.5.4.5
   H(+) + H2O + cytidine <-> NH4(+) + uridine  (intracellular)
   Genes: cdd [HacjB3_11055]
   KEGG R01878

20. CTP aminohydrolase, EC 3.5.4.13
   H(+) + H2O + CTP(3-) <-> UTP (3-) + NH4(+)  (intracellular)
   Genes: dcd [HacjB3_12945]
   KEGG R00568

21. UTP:ammonia ligase (ADP-forming), EC 6.3.4.2
   2 H(+) + CTP(3-) + ADP + phosphate <-> UTP (3-) + NH4(+) + ATP  (intracellular)
   Genes: pyrG [HacjB3_06335]
   KEGG R00571

22. dCTP aminohydrolase, EC 3.5.4.13, 3.5.4.14
   H(+) + H2O + dCTP(3-) <-> NH4(+) + dUTP(3-)  (intracellular)
   Genes: dcd [HacjB3_12945]
   KEGG R02325

23. dUTP:uridine 5'-phosphotransferase, EC 2.7.1.48
   2 H(+) + dUDP + UMP(2-) <-> uridine + dUTP(3-)  (intracellular)
   Genes: udk [HacjB3_08840]
   KEGG R02332

24. dUTP nucleotidohydrolase, EC 3.6.1.19, 3.6.1.23
   H2O + dUTP(3-) <-> H(+) + diphosphate(3-) + dUMP  (intracellular)
   Genes: HACJB3_RS12790 [HacjB3_13225] or HACJB3_RS04280 [HacjB3_04450]
   KEGG R02100

25. 5,10-methylenetetrahydrofolate,NADPH:dUMP C-methyltransferase, EC 2.1.1.148
   H(+) + (6R)-5,10-methylenetetrahydrofolate + dUMP + NADPH <-> dTMP + NADP(+) + (6S)-5,6,7,8-tetrahydrofolate  (intracellular)
   Genes: thyX [HacjB3_07690]
   KEGG R06613

26. ATP:dTMP phosphotransferase, EC 2.7.4.12, 2.7.4.9
   dTDP + ADP <-> dTMP + ATP  (intracellular)
   Genes: tmk [HacjB3_04955]
   KEGG R02094

27. Thymidylate 5'-phosphohydrolase, EC 3.1.3.35, 3.1.3.5
   H2O + dTMP <-> thymidine + phosphate  (intracellular)
   Genes: surE [HacjB3_08045]
   KEGG R01569

28. ATP:thymidine 5'-phosphotransferase, EC 2.7.1.21
   H(+) + dTMP + ADP <-> ATP + thymidine  (intracellular)
   Genes: HACJB3_RS08770 [HacjB3_09065]
   KEGG R01567

29. NADPH:oxidized-thioredoxin oxidoreductase, EC 1.6.4.5, 1.8.1.9
   H(+) + thioredoxin disulfide + NADPH <-> thioredoxin + NADP(+)  (intracellular)
   Genes: trxB [HacjB3_09255]
   KEGG R02016

30. 2'-Deoxyuridine 5'-diphosphate:oxidized-thioredoxin 2'-oxidoreductase, EC 1.17.4.1
   thioredoxin + UDP <-> thioredoxin disulfide + H2O + dUDP  (intracellular)
   Genes: HACJB3_RS00825 [HacjB3_00815] or HACJB3_RS00830 [HacjB3_00820] or HACJB3_RS03675 [HacjB3_03835] or HACJB3_RS07335 [HacjB3_07625]
   KEGG R02018

31. ATP:dUDP phosphotransferase, EC 2.7.4.6
   H(+) + ATP + dUDP <-> dUTP(3-) + ADP  (intracellular)
   Genes: ndk [HacjB3_08660]
   KEGG R02331

32. ATP:dUMP phosphotransferase, EC 2.7.4.14, 2.7.4.22, 2.7.4.25, 2.7.4.4, 2.7.4.9, 2.7.4.-
   dUDP + ADP <-> dUMP + ATP  (intracellular)
   Genes: tmk [HacjB3_04955]
   KEGG R02098

33. ATP:deoxyuridine 5'-phosphotransferase, EC 2.7.1.21, 2.7.1.76
   H(+) + dUMP + ADP <-> ATP + 2'-deoxyuridine  (intracellular)
   Genes: HACJB3_RS08770 [HacjB3_09065]
   KEGG R02099

34. Deoxycytidine aminohydrolase, EC 3.5.4.14, 3.5.4.5
   H(+) + H2O + 2'-deoxycytidine <-> NH4(+) + 2'-deoxyuridine  (intracellular)
   Genes: cdd [HacjB3_11055]
   KEGG R02485

35. 2'-Deoxycytidine diphosphate:oxidized-thioredoxin 2'-oxidoreductase, EC 1.17.4.1
   thioredoxin + CDP <-> thioredoxin disulfide + H2O + dCDP  (intracellular)
   Genes: HACJB3_RS00825 [HacjB3_00815] or HACJB3_RS00830 [HacjB3_00820] or HACJB3_RS03675 [HacjB3_03835] or HACJB3_RS07335 [HacjB3_07625]
   KEGG R02024

36. dCTP:uridine 5'-phosphotransferase, EC 2.7.1.48
   2 H(+) + dCDP + UMP(2-) <-> uridine + dCTP(3-)  (intracellular)
   Genes: udk [HacjB3_08840]
   KEGG R02327

37. ATP:dCDP phosphotransferase, EC 2.7.4.6
   H(+) + ATP + dCDP <-> dCTP(3-) + ADP  (intracellular)
   Genes: ndk [HacjB3_08660]
   KEGG R02326

38. Deoxycytidine triphosphate:DNA deoxynucleotidyltransferase (DNA-directed), EC 2.7.7.7
   diphosphate(3-) + DNA <-> dCTP(3-) + DNA  (intracellular)
   Genes: HACJB3_RS00605 [HacjB3_00595] or HACJB3_RS00685 [HacjB3_00675] or priL [HacjB3_02040] or HACJB3_RS11800 [HacjB3_12165] or HACJB3_RS16170 [HacjB3_16936]
   KEGG R00377

39. deoxythymidine triphosphate:DNA deoxynucleotidyltransferase (DNA-directed), EC 2.7.7.7
   diphosphate(3-) + DNA <-> dTTP(3-) + DNA  (intracellular)
   Genes: HACJB3_RS00605 [HacjB3_00595] or HACJB3_RS00685 [HacjB3_00675] or priL [HacjB3_02040] or HACJB3_RS11800 [HacjB3_12165] or HACJB3_RS16170 [HacjB3_16936]
   KEGG R00378

40. dTTP:uridine 5'-phosphotransferase, EC 2.7.1.48
   2 H(+) + dTDP + UMP(2-) <-> uridine + dTTP(3-)  (intracellular)
   Genes: udk [HacjB3_08840]
   KEGG R02097

41. ATP:dTDP phosphotransferase, EC 2.7.4.6
   H(+) + dTDP + ATP <-> dTTP(3-) + ADP  (intracellular)
   Genes: ndk [HacjB3_08660]
   KEGG R02093

42. dATP:uridine 5'-phosphotransferase, EC 2.7.1.48
   H(+) + dADP + UMP(2-) <-> dATP + uridine  (intracellular)
   Genes: udk [HacjB3_08840]
   KEGG R01549

43. dGTP:uridine 5'-phosphotransferase, EC 2.7.1.48
   2 H(+) + dGDP + UMP(2-) <-> uridine + dGTP(3-)  (intracellular)
   Genes: udk [HacjB3_08840]
   KEGG R01880

44. Uridine 5'-monophosphate phosphohydrolase, EC 3.1.3.1, 3.1.3.2, 3.1.3.25, 3.1.3.31, 3.1.3.5, 3.1.4.16
   H2O + UMP(2-) <-> uridine + phosphate  (intracellular)
   Genes: surE [HacjB3_08045]
   KEGG R00963

45. Uridine:phosphate alpha-D-ribosyltransferase, EC 2.4.2.2, 2.4.2.3
   uridine + phosphate <-> uracil + alpha-D-ribose 1-phosphate(2-)  (intracellular)
   Genes: HACJB3_RS06255 [HacjB3_06485] or HACJB3_RS10715 [HacjB3_11060]
   KEGG R01876

46. ATP:dCMP phosphotransferase, EC 2.7.4.14, 2.7.4.25, 2.7.4.-
   dCDP + ADP <-> dCMP(2-) + ATP  (intracellular)
   Genes: cmk [HacjB3_05740]
   KEGG R01665

47. 2'-Deoxycytidine 5'-monophosphate phosphohydrolase, EC 3.1.3.-, 3.1.3.5
   H2O + dCMP(2-) <-> 2'-deoxycytidine + phosphate  (intracellular)
   Genes: surE [HacjB3_08045]
   KEGG R01664

48. dCDP nucleotidohydrolase, EC 3.6.1.12, 3.6.1.15, 3.6.1.19, 3.6.1.6, 3.6.1.9
   H2O + dCDP <-> H(+) + dCMP(2-) + phosphate  (intracellular)
   Genes: cmk [HacjB3_05740]
   KEGG R01667

49. UTP:RNA uridylyltransferase, EC 2.7.7.48, 2.7.7.52, 2.7.7.6
   diphosphate(3-) + A 3'-phosphopolynucleotide <-> UTP (3-) + A 3'-phosphopolynucleotide  (intracellular)
   Genes: spt4 [HacjB3_03900] or HACJB3_RS03750 [HacjB3_03905] or HACJB3_RS08295 [HacjB3_08615] or HACJB3_RS08405 [HacjB3_08725] or HACJB3_RS08410 [HacjB3_08730] or HACJB3_RS08435 [HacjB3_08750] or HACJB3_RS09585 [HacjB3_09890] or HACJB3_RS12450 [HacjB3_12860] or rpoA2 [HacjB3_14480] or HACJB3_RS13990 [HacjB3_14485] or rpoB [HacjB3_14490] or HACJB3_RS14000 [HacjB3_14495] or HACJB3_RS14005 [HacjB3_14500] or spt4 [HacjB3_17808] or HACJB3_RS05645 [HacjB3_05865] or HACJB3_RS13410 [HacjB3_13875]
   KEGG R00443

50. CTP:RNA cytidylyltransferase (DNA-directed), EC 2.7.7.48, 2.7.7.6
   A 3'-phosphopolynucleotide + CTP(3-) <-> diphosphate(3-) + A 3'-phosphopolynucleotide  (intracellular)
   Genes: spt4 [HacjB3_03900] or HACJB3_RS03750 [HacjB3_03905] or HACJB3_RS08295 [HacjB3_08615] or HACJB3_RS08405 [HacjB3_08725] or HACJB3_RS08410 [HacjB3_08730] or HACJB3_RS08435 [HacjB3_08750] or HACJB3_RS09585 [HacjB3_09890] or HACJB3_RS12450 [HacjB3_12860] or rpoA2 [HacjB3_14480] or HACJB3_RS13990 [HacjB3_14485] or rpoB [HacjB3_14490] or HACJB3_RS14000 [HacjB3_14495] or HACJB3_RS14005 [HacjB3_14500] or spt4 [HacjB3_17808] or HACJB3_RS05645 [HacjB3_05865] or HACJB3_RS13410 [HacjB3_13875]
   KEGG R00442

51. Uridine triphosphate pyrophosphohydrolase, EC 3.1.3.31, 3.1.4.1, 3.6.1.19, 3.6.1.23, 3.6.1.8, 3.6.1.9
   H(+) + diphosphate(3-) + UMP(2-) <-> UTP (3-) + H2O  (intracellular)
   Genes: HACJB3_RS04280 [HacjB3_04450]
   KEGG R00662

52. ATP:UDP phosphotransferase, EC 2.7.4.6
   H(+) + UDP + ATP <-> UTP (3-) + ADP  (intracellular)
   Genes: ndk [HacjB3_08660]
   KEGG R00156

53. UTP:L-glutamine amido-ligase (ADP-forming), EC 6.3.4.2
   2 H(+) + CTP(3-) + ADP + L-glutamate + phosphate <-> UTP (3-) + H2O + ATP + L-glutamine zwitterion  (intracellular)
   Genes: pyrG [HacjB3_06335]
   KEGG R00573

54. hydrogen-carbonate:L-glutamine amido-ligase (ADP-forming, carbamate-phosphorylating), EC 6.3.5.5
   H2O + 2 ATP + L-glutamine zwitterion + bicarbonate <-> 2 H(+) + carbamoyl phosphate(2-) + 2 ADP + L-glutamate + phosphate  (intracellular)
   Genes: carB [HacjB3_06255] or carA [HacjB3_06270]
   KEGG R00575

55. carbamoyl-phosphate:L-aspartate carbamoyltransferase, EC 2.1.3.2
   H(+) + N-carbamoyl-L-aspartate(2-) + phosphate <-> carbamoyl phosphate(2-) + L-aspartate(1-)  (intracellular)
   Genes: pyrB [HacjB3_07945] or pyrI [HacjB3_07950]
   KEGG R01397

56. (S)-dihydroorotate:fumarate oxidoreductase, EC 1.3.98.1
   orotate + succinate(2-) <-> (S)-dihydroorotate + fumarate(2-)  (intracellular)
   Genes: HACJB3_RS00105 [HacjB3_00080]
   KEGG R01867

57. (S)-dihydroorotate amidohydrolase, EC 3.5.2.3
   H2O + (S)-dihydroorotate <-> H(+) + N-carbamoyl-L-aspartate(2-)  (intracellular)
   Genes: HACJB3_RS14375 [HacjB3_14865]
   KEGG R01993

58. (S)-dihydroorotate:quinone oxidoreductase, EC 1.3.5.2
   orotate + a quinol <-> a quinone + (S)-dihydroorotate  (intracellular)
   Genes: HACJB3_RS00105 [HacjB3_00080]
   KEGG R01868

59. (S)-dihydroorotate:NAD+ oxidoreductase, EC 1.3.1.14, 1.3.3.2, 1.3.99.11
   H(+) + NADH(2-) + orotate <-> (S)-dihydroorotate + NAD(+)  (intracellular)
   Genes: HACJB3_RS00105 [HacjB3_00080]
   KEGG R01869

60. 5,6-Dihydrouracil amidohydrolase, EC 3.5.2.2
   H2O + 5,6-dihydrouracil <-> H(+) + N-carbamoyl-beta-alaninate  (intracellular)
   Genes: HACJB3_RS15410 [HacjB3_16081]
   KEGG R02269

61. ATP:CDP phosphotransferase, EC 2.7.4.3, 2.7.4.6
   H(+) + CDP + ATP <-> CTP(3-) + ADP  (intracellular)
   Genes: ndk [HacjB3_08660]
   KEGG R00570

62. ATP:CMP phosphotransferase, EC 2.7.4.14, 2.7.4.25, 2.7.4.3
   CDP + ADP <-> ATP + CMP  (intracellular)
   Genes: cmk [HacjB3_05740]
   KEGG R00512

63. 5,6-Dihydrothymine amidohydrolase, EC 3.5.2.2
   H2O + 5,6-dihydrothymine <-> H(+) + 3-ureido-isobutyrate  (intracellular)
   Genes: HACJB3_RS15410 [HacjB3_16081]
   KEGG R03055

Genes: HACJB3_RS00825, HACJB3_RS00830, HACJB3_RS03675, HACJB3_RS07335, pyrH, cmk, thyX, carB, carA, pyrB, pyrI, HACJB3_RS14375, HACJB3_RS00105, pyrE, gfcR, spt4, HACJB3_RS03750, HACJB3_RS08295, HACJB3_RS08405, HACJB3_RS08410, HACJB3_RS08435, HACJB3_RS09585, HACJB3_RS12450, rpoA2, HACJB3_RS13990, rpoB, HACJB3_RS14000, HACJB3_RS14005, HACJB3_RS05645, HACJB3_RS13410, ndk, dcd, pyrG, upp, udk, surE, HACJB3_RS06255, HACJB3_RS10715, HACJB3_RS15410, cdd, trxB, HACJB3_RS00605, HACJB3_RS00685, priL, HACJB3_RS11800, HACJB3_RS16170, HACJB3_RS12790, HACJB3_RS04280, tmk, HACJB3_RS08770, pyrF

Subsystem: Pyrimidine metabolism